Gut microbiome atlas model msp_0151: alpha-Linolenic acid metabolism
Organism: Butyricimonas synergistica 2 (metagenomic species pangenome msp_0151)
3 reactions.
The model file names no subsystems; reactions are grouped by the subsystem or pathway that their identifiers have in BiGG, VMH, KEGG or MetaCyc, so a group may be only a fragment of its pathway.

reaction | equation | compartment | EC | gene rule | PMID
rxn07679 | H2O + trans-2-Enoyl-OPC8-CoA => 3-Hydroxy-OPC8-CoA | cytosol | 4.2.1.17, 4.2.1.74 | - | -
rxn07683 | H2O + trans-2-Enoyl-OPC6-CoA => 3-Hydroxy-OPC6-CoA | cytosol | 4.2.1.17, 4.2.1.74 | - | -
rxn07687 | H2O + trans-2-Enoyl-OPC4-CoA => 3-Hydroxy-OPC4-CoA | cytosol | 4.2.1.17, 4.2.1.74 | - | -